A KEGG organism pathway
Organism: Mycobacterium vicinigordonae (Prokaryotes > Bacteria > Actinomycetota > Mycobacterium) (part 9 of 9)
The steps and any description are KEGG's general ones. This genome's genes are matched to them by orthology.

[Further reactions]
  D-Ribose <=> D-Ribose 5-phosphate. ATP + D-Ribose <=> ADP + D-Ribose 5-phosphate (R01051, EC 2.7.1.15). Catalysed by ribokinase: H0P51_19010.
  Butanal <=> Butanoyl-CoA. Butanal + CoA + NAD+ <=> Butanoyl-CoA + NADH + H+ (R01172, EC 1.2.1.10). Catalysed by acetaldehyde dehydrogenase: H0P51_01130, H0P51_02520, H0P51_25605.
  O-Acetyl-L-homoserine <=> L-Homocysteine. O-Acetyl-L-homoserine + Hydrogen sulfide <=> L-Homocysteine + Acetate (R01287, EC 2.5.1.49). Catalysed by O-acetylhomoserine (thiol)-lyase: H0P51_05880.
  Cob(I)alamin <=> Cobamide coenzyme. ATP + Cob(I)alamin <=> Triphosphate + Cobamide coenzyme (R01492, EC 2.5.1.17). Catalysed by cob(I)alamin adenosyltransferase: H0P51_20390; cob(I)alamin adenosyltransferase: cobO.
  Pyridoxal <=> Pyridoxine. Pyridoxine + NADP+ <=> Pyridoxal + NADPH + H+ (R01708, EC 1.1.1.65). Catalysed by pyridoxine 4-dehydrogenase: H0P51_07415, H0P51_11445.
  Pyridoxal <=> Pyridoxamine. Pyridoxamine + H2O + Oxygen <=> Pyridoxal + Ammonia + Hydrogen peroxide (R01710, EC 1.4.3.5). Catalysed by pyridoxamine 5'-phosphate oxidase: pdxH.
  Pyridoxal <=> Pyridoxine. Pyridoxine + Oxygen <=> Pyridoxal + Hydrogen peroxide (R01711, EC 1.4.3.5). Catalysed by pyridoxamine 5'-phosphate oxidase: pdxH.
  (R)-S-Lactoylglutathione <=> (R)-Lactate. (R)-S-Lactoylglutathione + H2O <=> Glutathione + (R)-Lactate (R01736, EC 3.1.2.6). Catalysed by hydroxyacylglutathione hydrolase: H0P51_11635.
  O-Acetyl-L-homoserine <=> L-Homoserine. Acetyl-CoA + L-Homoserine <=> CoA + O-Acetyl-L-homoserine (R01776, EC 2.3.1.31). Catalysed by homoserine O-acetyltransferase/O-succinyltransferase: H0P51_05875.
  O-Acetyl-L-homoserine <=> L-Homocysteine. O-Acetyl-L-homoserine + Thiosulfate + Thioredoxin + H+ <=> L-Homocysteine + Sulfite + Thioredoxin disulfide + Acetate (R02026). Catalysed by cystathionine gamma-synthase: H0P51_22365; O-acetylhomoserine (thiol)-lyase: H0P51_05880.
  Imidazole-4-acetaldehyde <=> Imidazole-4-acetate. Imidazole-4-acetaldehyde + NAD+ + H2O <=> Imidazole-4-acetate + NADH + H+ (R04065, EC 1.2.1.3). Catalysed by aldehyde dehydrogenase (NAD+): H0P51_01890, H0P51_02700, H0P51_07370, H0P51_09600, H0P51_13710, H0P51_14010, H0P51_19600, H0P51_21470, H0P51_21975, H0P51_23240, H0P51_25135.
  N-Methylhistamine <=> Methylimidazole acetaldehyde. N-Methylhistamine + H2O + Oxygen <=> Methylimidazole acetaldehyde + Ammonia + Hydrogen peroxide (R04674, EC 1.4.3.4). Catalysed by monoamine oxidase: H0P51_07015, H0P51_22105, H0P51_27005.
  Nicotinamide-beta-riboside <=> Nicotinamide. Nicotinamide-beta-riboside + Orthophosphate <=> Nicotinamide + alpha-D-Ribose 1-phosphate (R02294, EC 2.4.2.1). Catalysed by purine-nucleoside phosphorylase: H0P51_06060.
  Nicotinamide D-ribonucleotide <=> NAD+. NAD+ + H2O <=> AMP + Nicotinamide D-ribonucleotide (R00103, EC 3.6.1.22, 3.6.1.9). Catalysed by NAD+ diphosphatase: nudC; nucleoside triphosphate diphosphatase: H0P51_02335, H0P51_22815.
  Nicotinamide D-ribonucleotide <=> NAD+. ATP + Nicotinamide D-ribonucleotide <=> Diphosphate + NAD+ (R00137, EC 2.7.7.18). Catalysed by nicotinate-nucleotide adenylyltransferase: H0P51_18960.
  Deoxycytidine <=> Deoxyuridine. Deoxycytidine + H2O <=> Deoxyuridine + Ammonia (R02485, EC 3.5.4.5). Catalysed by cytidine deaminase: H0P51_06005.
  Deoxyuridine <=> Uracil. Deoxyuridine + Orthophosphate <=> Uracil + 2-Deoxy-D-ribose 1-phosphate (R02484, EC 2.4.2.4, 2.4.2.1). Catalysed by thymidine phosphorylase: H0P51_06015; purine-nucleoside phosphorylase: H0P51_06060.
  (R)-S-Lactoylglutathione <=> Methylglyoxal. (R)-S-Lactoylglutathione <=> Glutathione + Methylglyoxal (R02530, EC 4.4.1.5). Catalysed by lactoylglutathione lyase: H0P51_17540.
  beta-D-Fructose 6-phosphate <=> alpha-D-Glucose 6-phosphate. alpha-D-Glucose 6-phosphate <=> beta-D-Fructose 6-phosphate (R02740, EC 5.3.1.9). Catalysed by glucose-6-phosphate isomerase: pgi.
  2-Deoxy-D-ribose 5-phosphate <=> D-Glyceraldehyde 3-phosphate. 2-Deoxy-D-ribose 5-phosphate <=> D-Glyceraldehyde 3-phosphate + Acetaldehyde (R01066, EC 4.1.2.4). Catalysed by deoxyribose-phosphate aldolase: H0P51_04095.
  2-Deoxy-D-ribose 5-phosphate <=> Deoxyribose. 2-Deoxy-D-ribose 5-phosphate + ADP <=> Deoxyribose + ATP (R02750, EC 2.7.1.15). Catalysed by ribokinase: H0P51_19010.
  3-Oxoacyl-[acyl-carrier protein] <=> (3R)-3-Hydroxyacyl-[acyl-carrier protein]. (3R)-3-Hydroxyacyl-[acyl-carrier protein] + NADP+ <=> 3-Oxoacyl-[acyl-carrier protein] + NADPH + H+ (R02767, EC 1.1.1.100). Catalysed by 3-oxoacyl-[acyl-carrier protein] reductase: H0P51_01300, H0P51_01585, H0P51_02860, H0P51_06555, H0P51_08165, H0P51_08590, H0P51_08615, H0P51_13775, H0P51_16360, H0P51_17880, fabG, H0P51_24380.
  UDP-N-acetylmuramoyl-L-alanine <=> UDP-N-acetylmuramoyl-L-alanyl-D-glutamate. ATP + UDP-N-acetylmuramoyl-L-alanine + D-Glutamate <=> ADP + Orthophosphate + UDP-N-acetylmuramoyl-L-alanyl-D-glutamate (R02783, EC 6.3.2.9). Catalysed by UDP-N-acetylmuramoylalanine--D-glutamate ligase: H0P51_16825.
  UDP-N-acetylmuramoyl-L-alanyl-gamma-D-glutamyl-L-lysine <=> UDPMurNAc(oyl-L-Ala-D-gamma-Glu-L-Lys-D-Ala-D-Ala). ATP + UDP-N-acetylmuramoyl-L-alanyl-gamma-D-glutamyl-L-lysine + D-Alanyl-D-alanine <=> ADP + Orthophosphate + UDPMurNAc(oyl-L-Ala-D-gamma-Glu-L-Lys-D-Ala-D-Ala) (R04573, EC 6.3.2.10). Catalysed by UDP-N-acetylmuramoyl-tripeptide--D-alanyl-D-alanine ligase: murF.
  UDPMurNAc(oyl-L-Ala-D-gamma-Glu-L-Lys-D-Ala-D-Ala) <=> MurAc(oyl-L-Ala-D-gamma-Glu-L-Lys-D-Ala-D-Ala)-diphospho-undecaprenol. UDPMurNAc(oyl-L-Ala-D-gamma-Glu-L-Lys-D-Ala-D-Ala) + di-trans,poly-cis-Undecaprenyl phosphate <=> UMP + MurAc(oyl-L-Ala-D-gamma-Glu-L-Lys-D-Ala-D-Ala)-diphospho-undecaprenol (R05629, EC 2.7.8.13). Catalysed by phospho-N-acetylmuramoyl-pentapeptide-transferase: H0P51_16830.
  MurAc(oyl-L-Ala-D-gamma-Glu-L-Lys-D-Ala-D-Ala)-diphospho-undecaprenol <=> Undecaprenyl-diphospho-N-acetylmuramoyl-(N-acetylglucosamine)-L-alanyl-gamma-D-glutamyl-L-lysyl-D-alanyl-D-alanine. MurAc(oyl-L-Ala-D-gamma-Glu-L-Lys-D-Ala-D-Ala)-diphospho-undecaprenol + UDP-N-acetyl-alpha-D-glucosamine <=> Undecaprenyl-diphospho-N-acetylmuramoyl-(N-acetylglucosamine)-L-alanyl-gamma-D-glutamyl-L-lysyl-D-alanyl-D-alanine + UDP (R05662, EC 2.4.1.227). Catalysed by UDP-N-acetylglucosamine--N-acetylmuramyl-(pentapeptide) pyrophosphoryl-undecaprenol N-acetylglucosamine transferase: murG.
  Undecaprenyl-diphospho-N-acetylmuramoyl-(N-acetylglucosamine)-L-alanyl-gamma-D-glutamyl-L-lysyl-D-alanyl-D-alanine <=> Undecaprenyl-diphospho-N-acetylmuramoyl-(N-acetylglucosamine)-L-alanyl-D-isoglutaminyl-L-lysyl-D-alanyl-D-alanine. ATP + Undecaprenyl-diphospho-N-acetylmuramoyl-(N-acetylglucosamine)-L-alanyl-gamma-D-glutamyl-L-lysyl-D-alanyl-D-alanine + Ammonia <=> ADP + Orthophosphate + Undecaprenyl-diphospho-N-acetylmuramoyl-(N-acetylglucosamine)-L-alanyl-D-isoglutaminyl-L-lysyl-D-alanyl-D-alanine (R05030, EC 6.3.5.13). Catalysed by lipid II isoglutaminyl synthase (glutamine-hydrolysing): H0P51_26735; lipid II isoglutaminyl synthase (glutamine-hydrolysing): H0P51_26730.
  XTP <=> Xanthosine 5'-phosphate. XTP + H2O <=> Xanthosine 5'-phosphate + Diphosphate (R02720, EC 3.6.1.66). Catalysed by XTP/dITP diphosphohydrolase: rdgB.
  5-Hydroxyindoleacetaldehyde <=> Serotonin. Serotonin + H2O + Oxygen <=> 5-Hydroxyindoleacetaldehyde + Ammonia + Hydrogen peroxide (R02908, EC 1.4.3.4). Catalysed by monoamine oxidase: H0P51_07015, H0P51_22105, H0P51_27005.
  Pantetheine <=> Pantetheine 4'-phosphate. ATP + Pantetheine <=> ADP + Pantetheine 4'-phosphate (R02971, EC 2.7.1.33). Catalysed by type I pantothenate kinase: H0P51_22305; type III pantothenate kinase: H0P51_26035.
  UDP-N-acetylmuramoyl-L-alanine <=> UDP-N-acetylmuramate. ATP + UDP-N-acetylmuramate + L-Alanine <=> ADP + Orthophosphate + UDP-N-acetylmuramoyl-L-alanine (R03193, EC 6.3.2.8). Catalysed by UDP-N-acetylmuramate--alanine ligase: H0P51_16810.
  O-Acetyl-L-homoserine <=> L-Cystathionine. O-Acetyl-L-homoserine + L-Cysteine <=> L-Cystathionine + Acetate (R03217, EC 2.5.1.48). Catalysed by cystathionine gamma-synthase: H0P51_22365.
  4-Trimethylammoniobutanal <=> 4-Trimethylammoniobutanoate. 4-Trimethylammoniobutanal + NAD+ + H2O <=> 4-Trimethylammoniobutanoate + NADH + H+ (R03283, EC 1.2.1.3). Catalysed by aldehyde dehydrogenase (NAD+): H0P51_01890, H0P51_02700, H0P51_07370, H0P51_09600, H0P51_13710, H0P51_14010, H0P51_19600, H0P51_21470, H0P51_21975, H0P51_23240, H0P51_25135.
  2-Carboxy-2,5-dihydro-5-oxofuran-2-acetate <=> 3-Carboxy-cis,cis-muconate (R03307, EC 5.5.1.2). Catalysed by 3-carboxy-cis,cis-muconate cycloisomerase: H0P51_11385.
  3-Carboxy-cis,cis-muconate <=> 3,4-Dihydroxybenzoate. 3,4-Dihydroxybenzoate + Oxygen <=> 3-Carboxy-cis,cis-muconate (R01631, EC 1.13.11.3). Catalysed by protocatechuate 3,4-dioxygenase, alpha subunit: pcaG (H0P51_11380); protocatechuate 3,4-dioxygenase, beta subunit: pcaH (H0P51_11375).
  3-(2,3-Dihydroxyphenyl)propanoate <=> 2-Hydroxy-6-oxonona-2,4-diene-1,9-dioate. 3-(2,3-Dihydroxyphenyl)propanoate + Oxygen <=> 2-Hydroxy-6-oxonona-2,4-diene-1,9-dioate (R04376, EC 1.13.11.16). Catalysed by 2,3-dihydroxyphenylpropionate 1,2-dioxygenase: H0P51_24510.
  2-Carboxy-2,5-dihydro-5-oxofuran-2-acetate <=> 2-Oxo-2,3-dihydrofuran-5-acetate. 2-Carboxy-2,5-dihydro-5-oxofuran-2-acetate <=> 2-Oxo-2,3-dihydrofuran-5-acetate + CO2 (R03470, EC 4.1.1.44). Catalysed by 4-carboxymuconolactone decarboxylase: H0P51_07670, H0P51_23220, H0P51_24220, H0P51_25120.
  Cyanate <=> Carbamate. Cyanate + H+ + HCO3- <=> CO2 + Carbamate (R03546, EC 4.2.1.104). Catalysed by cyanate lyase: cynS (H0P51_04775).
  Carbamate <=> Carbamoyl phosphate. ATP + Carbamate <=> ADP + Carbamoyl phosphate (R01395, EC 6.3.5.5). Catalysed by carbamoyl-phosphate synthase large subunit: carB; carbamoyl-phosphate synthase small subunit: carA.
  D-Allose 6-phosphate <=> D-Allulose 6-phosphate (R09030, EC 5.3.1.6). Catalysed by ribose 5-phosphate isomerase B: H0P51_19165.
  L-Selenocysteine <=> L-Alanine + Hydrogen selenide. L-Selenocysteine + Reduced acceptor <=> Hydrogen selenide + L-Alanine + Acceptor (R03599, EC 4.4.1.16). Catalysed by cysteine desulfurase / selenocysteine lyase: H0P51_12310, sufS (H0P51_18340).
  Hydrogen selenide <=> Selenophosphoric acid. ATP + Hydrogen selenide + H2O <=> AMP + Selenophosphoric acid + Orthophosphate (R03595, EC 2.7.9.3). Catalysed by selenide, water dikinase: selD (H0P51_01030).
  Selenophosphoric acid <=> L-Selenocysteinyl-tRNA(Sec). L-Seryl-tRNA(Sec) + Selenophosphoric acid <=> L-Selenocysteinyl-tRNA(Sec) + Orthophosphate (R08219, EC 2.9.1.1). Catalysed by L-seryl-tRNA(Ser) seleniumtransferase: H0P51_01040.
  Aminoacetone <=> Methylglyoxal. Aminoacetone + H2O + Oxygen <=> Methylglyoxal + Ammonia + Hydrogen peroxide (R02529, EC 1.4.3.4). Catalysed by monoamine oxidase: H0P51_07015, H0P51_22105, H0P51_27005.
  Phylloquinone <=> Phylloquinol. Phylloquinone + NADH + H+ <=> Phylloquinol + NAD+ (R03816, EC 1.6.5.2). Catalysed by NAD(P)H dehydrogenase (quinone): wrbA.
  Glutaminyl-tRNA <=> L-Glutamyl-tRNA(Gln). Glutaminyl-tRNA + L-Glutamate + Orthophosphate + ADP <=> L-Glutamyl-tRNA(Gln) + L-Glutamine + ATP + H2O (R03905, EC 6.3.5.7). Catalysed by aspartyl-tRNA(Asn)/glutamyl-tRNA(Gln) amidotransferase subunit A: gatA (H0P51_09315); aspartyl-tRNA(Asn)/glutamyl-tRNA(Gln) amidotransferase subunit B: gatB (H0P51_09330); aspartyl-tRNA(Asn)/glutamyl-tRNA(Gln) amidotransferase subunit C: gatC (H0P51_09310).
  3-Hydroxyisovaleryl-CoA <=> 3-Methylcrotonyl-CoA. 3-Hydroxyisovaleryl-CoA <=> 3-Methylcrotonyl-CoA + H2O (R04137, EC 4.2.1.17). Catalysed by enoyl-CoA hydratase: H0P51_09075, H0P51_12350, H0P51_22410; 3-hydroxyacyl-CoA dehydrogenase / enoyl-CoA hydratase / 3-hydroxybutyryl-CoA epimerase: H0P51_23960.
  (2S,3S)-3-Hydroxy-2-methylbutanoyl-CoA <=> 2-Methylacetoacetyl-CoA. (2S,3S)-3-Hydroxy-2-methylbutanoyl-CoA + NAD+ <=> 2-Methylacetoacetyl-CoA + NADH + H+ (R04203, EC 1.1.1.35). Catalysed by 3-hydroxyacyl-CoA dehydrogenase / enoyl-CoA hydratase / 3-hydroxybutyryl-CoA epimerase: H0P51_23960.
  (2S,3S)-3-Hydroxy-2-methylbutanoyl-CoA <=> 2-Methylbut-2-enoyl-CoA. (2S,3S)-3-Hydroxy-2-methylbutanoyl-CoA <=> 2-Methylbut-2-enoyl-CoA + H2O (R04204, EC 4.2.1.17). Catalysed by enoyl-CoA hydratase: H0P51_09075, H0P51_12350, H0P51_22410; 3-hydroxyacyl-CoA dehydrogenase / enoyl-CoA hydratase / 3-hydroxybutyryl-CoA epimerase: H0P51_23960.
  2-Methylbut-2-enoyl-CoA <=> (S)-2-Methylbutanoyl-CoA. (S)-2-Methylbutanoyl-CoA + Acceptor <=> 2-Methylbut-2-enoyl-CoA + Reduced acceptor (R03172, EC 1.3.8.1, 1.3.8.5, 1.3.8.7). Catalysed by butyryl-CoA dehydrogenase: H0P51_00610; acyl-CoA dehydrogenase: H0P51_00055, H0P51_00175, H0P51_00595, H0P51_00650, H0P51_00685, H0P51_00910, H0P51_01065, H0P51_01725, H0P51_02040, H0P51_02450, H0P51_02750, H0P51_07175, H0P51_07430, H0P51_09580, H0P51_13765, H0P51_17900, H0P51_23285, H0P51_24310, H0P51_27165; short-chain 2-methylacyl-CoA dehydrogenase: H0P51_19345.
  O-1-Alk-1-enyl-2-acyl-sn-glycero-3-phosphoethanolamine <=> 1-Alkenyl-2-acylglycerol. O-1-Alk-1-enyl-2-acyl-sn-glycero-3-phosphoethanolamine + H2O <=> 1-Alkenyl-2-acylglycerol + Ethanolamine phosphate (R07381, EC 3.1.4.3). Catalysed by phospholipase C: H0P51_14295, H0P51_17530, H0P51_18470.
  3-(3-Hydroxyphenyl)propanoic acid <=> 3-(2,3-Dihydroxyphenyl)propanoate. 3-(3-Hydroxyphenyl)propanoic acid + Oxygen + NADH + H+ <=> 3-(2,3-Dihydroxyphenyl)propanoate + H2O + NAD+ (R06786, EC 1.14.13.127). Catalysed by 3-(3-hydroxy-phenyl)propionate hydroxylase: H0P51_00385, H0P51_01135, H0P51_16110, H0P51_24515.
  Phenylpropanoate <=> cis-3-(Carboxy-ethyl)-3,5-cyclo-hexadiene-1,2-diol. Phenylpropanoate + Oxygen + NADH + H+ <=> cis-3-(Carboxy-ethyl)-3,5-cyclo-hexadiene-1,2-diol + NAD+ (R06782, EC 1.14.12.19). Catalysed by 3-phenylpropionate/trans-cinnamate dioxygenase ferredoxin reductase component: H0P51_02445, H0P51_14185, H0P51_21050; 3-phenylpropionate/trans-cinnamate dioxygenase ferredoxin component: H0P51_21100.
  cis-3-(Carboxy-ethyl)-3,5-cyclo-hexadiene-1,2-diol <=> 3-(2,3-Dihydroxyphenyl)propanoate. cis-3-(Carboxy-ethyl)-3,5-cyclo-hexadiene-1,2-diol + NAD+ <=> 3-(2,3-Dihydroxyphenyl)propanoate + NADH + H+ (R06784, EC 1.3.1.87). Catalysed by 2,3-dihydroxy-2,3-dihydrophenylpropionate dehydrogenase: H0P51_21145.
  5-Hydroxyindoleacetaldehyde <=> 5-Hydroxyindoleacetate. 5-Hydroxyindoleacetaldehyde + NAD+ + H2O <=> 5-Hydroxyindoleacetate + H+ + NADH (R04903, EC 1.2.1.3). Catalysed by aldehyde dehydrogenase (NAD+): H0P51_01890, H0P51_02700, H0P51_07370, H0P51_09600, H0P51_13710, H0P51_14010, H0P51_19600, H0P51_21470, H0P51_21975, H0P51_23240, H0P51_25135.
  5-Hydroxykynurenamine <=> 4,6-Dihydroxyquinoline. 5-Hydroxykynurenamine + H2O + Oxygen <=> 4,6-Dihydroxyquinoline + Ammonia + Hydrogen peroxide + H2O (R04908, EC 1.4.3.4). Catalysed by monoamine oxidase: H0P51_07015, H0P51_22105, H0P51_27005.
  L-Selenocysteine <=> L-Selenocystathionine. O-Phosphorylhomoserine + L-Selenocysteine <=> L-Selenocystathionine + Orthophosphate (R04944, EC 2.5.1.48). Catalysed by cystathionine gamma-synthase: H0P51_22365.
  L-Selenocystathionine <=> Selenohomocysteine. L-Selenocystathionine + H2O <=> Selenohomocysteine + Ammonia + Pyruvate (R04941, EC 4.4.1.13). Catalysed by cysteine-S-conjugate beta-lyase: H0P51_17675.
  Selenohomocysteine <=> L-Selenomethionine. Selenohomocysteine + 5-Methyltetrahydropteroyltri-L-glutamate <=> L-Selenomethionine + Tetrahydropteroyltri-L-glutamate (R09365, EC 2.1.1.13, 2.1.1.14). Catalysed by 5-methyltetrahydrofolate--homocysteine methyltransferase: metH; 5-methyltetrahydropteroyltriglutamate--homocysteine methyltransferase: metE.
  L-Selenomethionine <=> Selenomethionyl-tRNA(Met). ATP + L-Selenomethionine + tRNA(Met) <=> AMP + Diphosphate + Selenomethionyl-tRNA(Met) (R04773, EC 6.1.1.10). Catalysed by methionyl-tRNA synthetase: H0P51_22915.
  L-Selenocysteine <=> L-Selenocystathionine. O-Succinyl-L-homoserine + L-Selenocysteine <=> L-Selenocystathionine + Succinate (R04946, EC 2.5.1.48). Catalysed by cystathionine gamma-synthase: H0P51_22365.
  trans-3-Chloroacrylic acid <=> trans-3-Chloroallyl aldehyde. trans-3-Chloroallyl aldehyde + H2O <=> trans-3-Chloroacrylic acid + 2 H+ (R05237, EC 1.2.1.3). Catalysed by aldehyde dehydrogenase (NAD+): H0P51_01890, H0P51_02700, H0P51_07370, H0P51_09600, H0P51_13710, H0P51_14010, H0P51_19600, H0P51_21470, H0P51_21975, H0P51_23240, H0P51_25135.
  trans-3-Chloroallyl aldehyde <=> trans-3-Chloro-2-propene-1-ol. trans-3-Chloro-2-propene-1-ol + NAD+ <=> trans-3-Chloroallyl aldehyde + NADH + H+ (R05233, EC 1.1.1.1). Catalysed by S-(hydroxymethyl)glutathione dehydrogenase / alcohol dehydrogenase: H0P51_15980, H0P51_25170; alcohol dehydrogenase, propanol-preferring: adhP, H0P51_14815, H0P51_22705.
  trans-3-Chloro-2-propene-1-ol <=> trans-1,3-Dichloropropene. trans-1,3-Dichloropropene + H2O <=> trans-3-Chloro-2-propene-1-ol + Hydrochloric acid (R05367, EC 3.8.1.5). Catalysed by haloalkane dehalogenase: H0P51_15485, H0P51_15695.
  cis-3-Chloroacrylic acid <=> cis-3-Chloroallyl aldehyde. cis-3-Chloroallyl aldehyde + H2O <=> cis-3-Chloroacrylic acid + 2 H+ (R05238, EC 1.2.1.3). Catalysed by aldehyde dehydrogenase (NAD+): H0P51_01890, H0P51_02700, H0P51_07370, H0P51_09600, H0P51_13710, H0P51_14010, H0P51_19600, H0P51_21470, H0P51_21975, H0P51_23240, H0P51_25135.
  cis-3-Chloroallyl aldehyde <=> cis-3-Chloro-2-propene-1-ol. cis-3-Chloro-2-propene-1-ol + NAD+ <=> cis-3-Chloroallyl aldehyde + NADH + H+ (R05234, EC 1.1.1.1). Catalysed by S-(hydroxymethyl)glutathione dehydrogenase / alcohol dehydrogenase: H0P51_15980, H0P51_25170; alcohol dehydrogenase, propanol-preferring: adhP, H0P51_14815, H0P51_22705.
  cis-3-Chloro-2-propene-1-ol <=> cis-1,3-Dichloropropene. cis-1,3-Dichloropropene + H2O <=> cis-3-Chloro-2-propene-1-ol + Hydrochloric acid (R05368, EC 3.8.1.5). Catalysed by haloalkane dehalogenase: H0P51_15485, H0P51_15695.
  Chloroacetic acid <=> Chloroacetaldehyde. Chloroacetaldehyde + NAD+ + H2O <=> Chloroacetic acid + NADH + H+ (R05286, EC 1.2.1.3). Catalysed by aldehyde dehydrogenase (NAD+): H0P51_01890, H0P51_02700, H0P51_07370, H0P51_09600, H0P51_13710, H0P51_14010, H0P51_19600, H0P51_21470, H0P51_21975, H0P51_23240, H0P51_25135.
  2-Chloroethanol <=> 1,2-Dichloroethane. 1,2-Dichloroethane + H2O <=> 2-Chloroethanol + Hydrochloric acid (R05284, EC 3.8.1.5). Catalysed by haloalkane dehalogenase: H0P51_15485, H0P51_15695.
  Chloroacetic acid <=> Glycolate. Chloroacetic acid + H2O <=> Glycolate + Hydrochloric acid (R05287, EC 3.8.1.2). Catalysed by 2-haloacid dehalogenase: H0P51_24965.
  Adipyl-CoA <=> 5-Carboxy-2-pentenoyl-CoA. Adipyl-CoA + FAD <=> 5-Carboxy-2-pentenoyl-CoA + FADH2 (R06943, EC 1.3.99.-). Catalysed by acyl-CoA dehydrogenase: H0P51_20190.
  Fluorene <=> Fluoren-9-ol. Fluorene + Oxygen + NADH + H+ <=> Fluoren-9-ol + NAD+ + H2O (R05422, EC 1.14.12.12, 1.14.12.-). Catalysed by naphthalene 1,2-dioxygenase ferredoxin component: H0P51_02440.
  cis-2-Chloro-4-carboxymethylenebut-2-en-1,4-olide <=> 2-Chloromaleylacetate. cis-2-Chloro-4-carboxymethylenebut-2-en-1,4-olide + H2O <=> 2-Chloromaleylacetate (R05511, EC 3.1.1.45). Catalysed by carboxymethylenebutenolidase: H0P51_16335.
  Cobalt-precorrin 3 <=> Cobalt-precorrin 4. Cobalt-precorrin 3 + S-Adenosyl-L-methionine <=> Cobalt-precorrin 4 + S-Adenosyl-L-homocysteine (R05809, EC 2.1.1.131). Catalysed by precorrin-2 C20-methyltransferase / precorrin-3B C17-methyltransferase: H0P51_16415.
  Phenanthrene-3,4-diol <=> 2-Hydroxy-2H-benzo[h]chromene-2-carboxylate. Phenanthrene-3,4-diol + Oxygen <=> 2-Hydroxy-2H-benzo[h]chromene-2-carboxylate (R05650, EC 1.13.11.-). Catalysed by extradiol dioxygenase: H0P51_00415, H0P51_21150.
  4'-Hydroxyacetophenone <=> 4-Hydroxyphenyl acetate. 4'-Hydroxyacetophenone + NADPH + H+ + Oxygen <=> 4-Hydroxyphenyl acetate + NADP+ + H2O (R06892, EC 1.14.13.84). Catalysed by 4-hydroxyacetophenone monooxygenase: H0P51_00695, H0P51_09335, H0P51_15105.
  Anthracene <=> Anthracene-cis-1,2-dihydrodiol. Anthracene + Oxygen + NADH + H+ <=> Anthracene-cis-1,2-dihydrodiol + NAD+ (R07704, EC 1.14.12.12). Catalysed by naphthalene 1,2-dioxygenase ferredoxin component: H0P51_02440.
  4-Fluoromuconolactone <=> 2-Maleylacetate. 4-Fluoromuconolactone + H2O <=> 2-Maleylacetate + Hydrofluoric acid (R08121, EC 3.1.1.45). Catalysed by carboxymethylenebutenolidase: H0P51_16335.
  1D-chiro-Inositol <=> 1-Keto-D-chiro-inositol. 1D-chiro-Inositol + NAD+ <=> 1-Keto-D-chiro-inositol + NADH + H+ (R09951, EC 1.1.1.369). Catalysed by myo-inositol 2-dehydrogenase / D-chiro-inositol 1-dehydrogenase: H0P51_18915.
  Linamarin <=> Acetone cyanohydrin. Linamarin + H2O <=> Acetone cyanohydrin + beta-D-Glucose (R10040, EC 3.2.1.21). Catalysed by beta-glucosidase: H0P51_02325.
  2-Furoyl-CoA <=> S-(5-Hydroxy-2-furoyl)-CoA. 2-Furoyl-CoA + Acceptor + H2O <=> S-(5-Hydroxy-2-furoyl)-CoA + Reduced acceptor (R02987, EC 1.3.99.8). Catalysed by 2-furoyl-CoA dehydrogenase FAD binding subunit: H0P51_10250.
  (S)-2-Aminobutanoate <=> 2-Oxobutanoate. (S)-2-Aminobutanoate + 2-Oxoglutarate <=> 2-Oxobutanoate + L-Glutamate (R10991, EC 2.6.1.42). Catalysed by branched-chain amino acid aminotransferase: H0P51_17070.
  (S)-2-Aminobutanoate <=> gamma-L-Glutamyl-L-2-aminobutyrate. ATP + L-Glutamate + (S)-2-Aminobutanoate <=> ADP + Orthophosphate + gamma-L-Glutamyl-L-2-aminobutyrate (R10993, EC 6.3.2.2). Catalysed by glutamate---cysteine ligase: egtA.
  Triacylated phosphatidyl-myo-inositol tetramannoside <=> Triacylated phosphatidyl-myo-inositol pentamannoside. beta-D-Mannosylphosphodecaprenol + Triacylated phosphatidyl-myo-inositol tetramannoside <=> Decaprenol phosphate + Triacylated phosphatidyl-myo-inositol pentamannoside (R11997, EC 2.4.1.-). Catalysed by alpha-1,2-mannosyltransferase: H0P51_21685.
  Bilirubin <=> Biliverdin. Bilirubin + Oxidised coenzyme F420-(gamma-Glu)n <=> Biliverdin + Reduced coenzyme F420-(gamma-Glu)n (R12481, EC 1.3.98.-). Catalysed by F420H(2)-dependent biliverdin reductase: H0P51_16445.
  Daidzin <=> Daidzein. Daidzin + H2O <=> Daidzein + beta-D-Glucose (R13051, EC 3.2.1.21). Catalysed by beta-glucosidase: H0P51_02325.
  1,3,4,6-Tetrachloro-1,4-cyclohexadiene + H2O <=> 2,4,5-Trichloro-2,5-cyclohexadiene-1-ol + Hydrochloric acid (R05369, EC 3.8.1.5). Catalysed by haloalkane dehalogenase: H0P51_15485, H0P51_15695.
  2,4,5-Trichloro-2,5-cyclohexadiene-1-ol + H2O <=> 2,5-Dichloro-2,5-cyclohexadiene-1,4-diol + Hydrochloric acid (R05370, EC 3.8.1.5). Catalysed by haloalkane dehalogenase: H0P51_15485, H0P51_15695.

[Other genes on the map]
  H0P51_22335: nuclear transport factor 2 family protein [K01822; EC 5.3.3.1]
  H0P51_25175: nuclear transport factor 2 family protein [K01822; EC 5.3.3.1]
  H0P51_25535: nuclear transport factor 2 family protein [K01822; EC 5.3.3.1]
  H0P51_20440: F0F1 ATP synthase subunit A [K02108]
  H0P51_20425: F0F1 ATP synthase subunit B/delta [K02109]
  H0P51_20430: F0F1 ATP synthase subunit B [K02109]
  H0P51_20435: F0F1 ATP synthase subunit C [K02110]
  atpA (H0P51_20420): F0F1 ATP synthase subunit alpha [K02111; EC 7.1.2.2, 7.2.2.1]
  atpD (H0P51_20410): F0F1 ATP synthase subunit beta [K02112; EC 7.1.2.2, 7.2.2.1]
  H0P51_20405: F0F1 ATP synthase subunit epsilon [K02114]
  H0P51_20415: F0F1 ATP synthase subunit gamma [K02115]
  ctaD (H0P51_09020): cytochrome c oxidase subunit I [K02274; EC 7.1.1.9]
  H0P51_17015: cytochrome c oxidase subunit II [K02275; EC 7.1.1.9]
  H0P51_16980: heme-copper oxidase subunit III [K02276; EC 7.1.1.9]
  H0P51_24625: 2Fe-2S iron-sulfur cluster binding domain-containing protein [K02639]
  H0P51_16845: penicillin-binding protein 2 [K03587; EC 3.4.16.4]
  H0P51_03555: NAD(P)/FAD-dependent oxidoreductase [K03885; EC 1.6.5.9]
  H0P51_14775: NAD(P)/FAD-dependent oxidoreductase [K03885; EC 1.6.5.9]
  H0P51_23030: FAD-dependent oxidoreductase [K03885; EC 1.6.5.9]
  H0P51_16985: c-type cytochrome [K03889; EC 7.1.1.8]
  H0P51_16990: ubiquinol-cytochrome c reductase iron-sulfur subunit [K03890; EC 7.1.1.8]
  H0P51_16995: cytochrome bc complex cytochrome b subunit [K03891; EC 7.1.1.8]
  H0P51_19560: cytochrome bc complex cytochrome b subunit [K03891; EC 7.1.1.8]
  pbpA (H0P51_00105): D,D-transpeptidase PbpA [K05364]
  H0P51_05940: D-alanyl-D-alanine carboxypeptidase [K07258; EC 3.4.16.4]
  H0P51_10000: D-alanyl-D-alanine carboxypeptidase [K07258; EC 3.4.16.4]
  dacB (H0P51_26145): D-alanyl-D-alanine carboxypeptidase/D-alanyl-D-alanine-endopeptidase [K07259; EC 3.4.16.4, 3.4.21.-]
  H0P51_20710: M15 family metallopeptidase [K07260; EC 3.4.17.14]
  H0P51_27390: galactan 5-O-arabinofuranosyltransferase [K13686; EC 2.4.2.46]
  H0P51_27465: hypothetical protein [K13687; EC 2.4.2.-]
  H0P51_13215: glycosyltransferase family 39 protein [K14340; EC 2.4.1.-]
  H0P51_06045: acid phosphatase [K21302; EC 3.1.3.64]
  H0P51_01755: acyl-CoA desaturase [K22769; EC 1.14.19.-]
  H0P51_06505: fatty acid desaturase [K22769; EC 1.14.19.-]
  H0P51_18145: fatty acid desaturase [K22769; EC 1.14.19.-]
  H0P51_20220: fatty acid desaturase [K22769; EC 1.14.19.-]
  H0P51_23645: acyl-CoA desaturase [K22769; EC 1.14.19.-]
  H0P51_01750: iron-sulfur cluster-binding domain-containing protein [K22770]
  H0P51_06500: ferredoxin reductase [K22770]
  H0P51_20225: ferredoxin reductase [K22770]
  H0P51_23650: ferredoxin reductase [K22770]
  H0P51_17010: cytochrome c oxidase subunit 4 [K27109; EC 7.1.1.9]
  H0P51_06325: LCP family protein [K27775]

Name of this pathway: Metabolic pathways - Mycobacterium vicinigordonae
KEGG pathway mgor01100

[Modules complete in this genome]
  Valine/isoleucine biosynthesis, pyruvate => valine / 2-oxobutanoate => isoleucine (M00019)
  Serine biosynthesis, glycerate-3P => serine (M00020)
  Cysteine biosynthesis, serine => cysteine (M00021)
  GABA (gamma-Aminobutyrate) shunt (M00027)
  C10-C20 isoprenoid biosynthesis, bacteria (M00364)
  C10-C20 isoprenoid biosynthesis, archaea (M00365)
  Histidine biosynthesis, PRPP => histidine (M00026)
  Ornithine biosynthesis, glutamate => ornithine (M00028)
  Methionine degradation (M00035)
  De novo purine biosynthesis, PRPP + glutamine => IMP (M00048)
  Adenine ribonucleotide biosynthesis, IMP => ADP,ATP (M00049)
  Guanine ribonucleotide biosynthesis, IMP => GDP,GTP (M00050)
  Pyrimidine ribonucleotide biosynthesis, UMP => UDP/UTP,CDP/CTP (M00052)
  Deoxyribonucleotide biosynthesis, ADP/GDP/CDP/UDP => dATP/dGTP/dCTP/dUTP (M00053)
  beta-Oxidation, acyl-CoA synthesis (M00086)
  NADH:quinone oxidoreductase, prokaryotes (M00144)
  Succinate dehydrogenase, prokaryotes (M00149)
  Citrate cycle, first carbon oxidation, oxaloacetate => 2-oxoglutarate (M00010)
  Citrate cycle, second carbon oxidation, 2-oxoglutarate => oxaloacetate (M00011)
  Glyoxylate cycle (M00012)
  Glycolysis, core module involving three-carbon compounds (M00002)
  Gluconeogenesis, oxaloacetate => fructose-6P (M00003)
  Pentose phosphate pathway (Pentose phosphate cycle) (M00004)
  PRPP biosynthesis, ribose-5P => PRPP (M00005)
  Pentose phosphate pathway, oxidative phase, glucose-6P => ribulose-5P (M00006)
  Glycolysis (Embden-Meyerhof pathway), glucose => pyruvate (M00001)
  NAD biosynthesis, aspartate => quinolinate => NAD (M00115)
  Pantothenate biosynthesis, valine/L-aspartate => pantothenate (M00119)
  Pentose phosphate pathway, non-oxidative phase, fructose-6P => ribose-5P (M00007)
  Citrate cycle (TCA cycle, Krebs cycle) (M00009)
  Proline biosynthesis, glutamate => proline (M00015)
  Lysine biosynthesis, succinyl-DAP pathway, aspartate => lysine (M00016)
  Methionine biosynthesis, aspartate => homoserine => methionine (M00017)
  Threonine biosynthesis, aspartate => homoserine => threonine (M00018)
  Coenzyme A biosynthesis, pantothenate => CoA (M00120)
  Cobalamin biosynthesis, cobyrinate a,c-diamide => cobalamin (M00122)
  Biotin biosynthesis, pimeloyl-ACP/CoA => biotin (M00123)
  C5 isoprenoid biosynthesis, non-mevalonate pathway (M00096)
  Lycopene biosynthesis, geranylgeranyl-PP => lycopene (M00097)
  Acylglycerol degradation (M00098)
  Propanoyl-CoA metabolism, propanoyl-CoA => succinyl-CoA (M00741)
  Assimilatory sulfate reduction, sulfate => H2S (M00176)
  Trans-cinnamate degradation, trans-cinnamate => acetyl-CoA (M00545)
  Cytochrome bc1 complex respiratory unit (M00151)
  Cytochrome c oxidase, prokaryotes (M00155)
  UDP-Glc biosynthesis, Glc => UDP-Glc (M00549)
  Glycine cleavage system (M00621)
  Dissimilatory nitrate reduction, nitrate => ammonia (M00530)
  Isoleucine biosynthesis, threonine => 2-oxobutanoate => isoleucine (M00570)
  F-type ATPase, prokaryotes and chloroplasts (M00157)
  Phosphate acetyltransferase-acetate kinase pathway, acetyl-CoA => acetate (M00579)
  Leucine biosynthesis, 2-oxoisovalerate => 2-oxoisocaproate (M00432)
  Fatty acid biosynthesis, initiation (M00082)
  Fatty acid biosynthesis, elongation (M00083)
  CAM (Crassulacean acid metabolism), dark (M00168)
  Pyruvate oxidation, pyruvate => acetyl-CoA (M00307)
  beta-Oxidation (M00087)
  Phosphatidylethanolamine (PE) biosynthesis, PA => PS => PE (M00093)
  Arginine biosynthesis, ornithine => arginine (M00844)
  Siroheme biosynthesis, glutamyl-tRNA => siroheme (M00846)
  dTDP-L-Rha biosynthesis, Glc-1P => dTDP-L-Rha (M00793)
  Glycogen biosynthesis, glucose-1P => glycogen/starch (M00854)
  Lipoic acid biosynthesis, plants and bacteria, octanoyl-ACP => dihydrolipoyl-E2/H (M00881)
  Pyrimidine deoxyribonucleotide biosynthesis, UDP => dTTP (M00938)
  Proline degradation, proline => glutamate (M00970)
  Proline metabolism (M00972)
  Heme biosynthesis, bacteria, glutamyl-tRNA => coproporphyrin III => heme (M00926)
  UDP-GlcNAc biosynthesis, prokaryotes, Fru-6P => UDP-GlcNAc (M00909)
  Pyridoxal phosphate biosynthesis, R5P + glyceraldehyde-3P + glutamine => pyridoxal-P (M00916)
  UDP-MurNAc biosynthesis, Fru-6P => UDP-MurNAc (M00995)
  GDP-L-Fuc biosynthesis, GDP-Man => GDP-L-Fuc (M01016)
  Ergothioneine biosynthesis, bacteria, histidine => ergothioneine (M01062)
  Ornithine-ammonia cycle (M00978)
  Galactofuranan biosynthesis, decaprenyl phosphate + UDP-GlcNAc (+ dTDP-Rha/UDP-Galf) => GL-5 (M00888)
  Mycolic acid biosynthesis, meromycolic acid + alpha-carboxyacyl-CoA + trehalose => TMM => TDM/mAGP/GMM (M00887)
  UDP-Galf biosynthesis, UDP-Glc => UDP-Galf (M01004)
  Meromycolic acid biosynthesis, initiation and elongation FAS II (KasA) (M00885)
  Methylcitrate cycle (M00982)
  GDP-Man biosynthesis, Fru-6P => GDP-Man (M01000)
  Meromycolic acid biosynthesis, initiation and elongation FAS II (KasA and KasB) (M00886)
